Tetracycline biosynthesis in Blattabacterium sp. (Blatta orientalis) str. Tarazona
Subsystem of Path2Models BMID000000142541, a genome-scale metabolic model of Blattabacterium sp. (Blatta orientalis) str. Tarazona. It holds 1 reaction and 4 genes.
The model assigns no subsystems; reactions are grouped by the KEGG pathway of their KEGG reaction, so a group may be only a fragment of its pathway. Arrows are two-way because the pipeline did not curate directions.

reaction | equation | compartment | EC | gene rule | PMID
Acetyl-CoA:carbon-dioxide ligase (ADP-forming) | H(+) + malonyl-CoA(5-) + ADP + phosphate <=> acetyl-CoA(4-) + ATP + bicarbonate | intracellular | 6.4.1.2 | BLBBOR_158 or BLBBOR_474 or BLBBOR_513 or BLBBOR_514 | -

Genes: BLBBOR_158, BLBBOR_474, BLBBOR_513, BLBBOR_514